76857.9 (emmamglass/Bacterial_Pathogens_GENRE_Database): Arginine and proline metabolism
Organism: Fusobacterium polymorphum
19 reactions and 17 genes.
The model file names no subsystems; reactions are grouped by the subsystem or pathway that their identifiers have in BiGG, VMH, KEGG or MetaCyc, so a group may be only a fragment of its pathway.
The model names genes by KEGG entries, such as fhw:RN87_07030. These are probably homologs, not this organism's own genes.

reaction | equation | compartment | EC | gene rule | PMID
rxn05776 | L-Proline => H2O | cytosol | 3.4.11.5 | fhw:RN87_07030 | -
4-Guanidinobutanamide amidohydrolase | 4-Guanidinobutanamide + H2O => 4-Guanidinobutanoate + NH3 | cytosol | 3.5.1.4 | lagg:B0E33_10030 or vei:Veis_0353 | -
ARGDC | L-Arginine + H+ <=> Agmatine + CO2 | cytosol | 4.1.1.19 | fhw:RN87_05530 | -
L-erythro-4-Hydroxyglutamate:2-oxoglutarate aminotransferase | (2S,4R)-2-amino-4-hydroxypentanedioate + 2-Oxoglutarate <=> (2R)-2-hydroxy-4-oxopentanedioate + L-Glutamate | cytosol | 2.6.1.1, 2.6.1.23 | fhw:RN87_08730 | -
Carbamoyl-phosphate:L-ornithine carbamoyltransferase | Ornithine + Carbamoylphosphate => Citrulline + Phosphate + H+ | cytosol | 2.1.3.3 | rgn:RGna_12855 | -
Urea:carbon-dioxide ligase (ADP-forming) | ATP + Urea + H2CO3 <=> Allophanate + ADP + Phosphate + H+ | cytosol | 6.3.4.6 | htq:FRZ44_06530 | -
Urea-1-carboxylate amidohydrolase | Allophanate + H2O + 3 H+ => 2 CO2 + 2 NH3 | cytosol | 3.5.1.54 | rru:Rru_A1505 or ndp:E2C04_14660 | -
1-pyrroline-5-carboxylate reductase | NADP + L-Proline <=> 1-Pyrroline-5-carboxylate + NADPH + 2 H+ | cytosol | 1.5.1.2 | fpla:A4U99_07255 | -
1-pyrroline-5-carboxylate reductase | NAD + L-Proline <=> NADH + 2 H+ + 1-Pyrroline-5-carboxylate | cytosol | 1.5.1.2 | fpla:A4U99_07255 | -
HPROa | trans-4-Hydroxy-L-proline + NAD <=> 3-Hydroxy-L-1-pyrroline-5-carboxylate + NADH + 2 H+ | cytosol | 1.5.1.2 | fpla:A4U99_07255 | -
L-hydroxyproline dehydrogenase (NADP) | NADP + trans-4-Hydroxy-L-proline <=> NADPH + 2 H+ + 3-Hydroxy-L-1-pyrroline-5-carboxylate | cytosol | 1.5.1.2 | fpla:A4U99_07255 | -
N4-Acetylaminobutanal:NAD+ oxidoreductase | N4-Acetylaminobutanal + H2O + NAD <=> 4-Acetamidobutanoate + NADH + 2 H+ | cytosol | 1.2.1.3 | fhw:RN87_05310 | -
4-Aminobutyraldehyde:NAD+ oxidoreductase | 4-Aminobutanal + H2O + NADP <=> GABA + NADPH + 2 H+ | cytosol | 1.2.1.3 | fhw:RN87_05310 | -
1-pyrroline dehydrogenase | H2O + NAD + 4-Aminobutanal <=> NADH + 2 H+ + GABA | cytosol | 1.2.1.-, 1.2.1.19, 1.2.1.3 | fhw:RN87_05310 | -
Creatinine iminohydrolase | Creatinine + H2O + H+ <=> N-Methylhydantoin + NH3 | cytosol | 3.5.4.1, 3.5.4.21 | loki:Lokiarch_40350 | -
Proline Racemase | L-Proline => D-Proline | cytosol | 5.1.1.4 | apra:G3A50_21160 | -
Ornithine Decarboxylase | Ornithine + H+ => CO2 + Putrescine | cytosol | 4.1.1.17 | nsh:GXM_10276 | -
Acetyl-Coa:Putrescine N-Acetyltransferase | Putrescine + Acetyl-CoA => N-Acetylputrescine + CoA + H+ | cytosol | 2.3.1.57 | fbu:UJ101_02675 or hhw:NCTC503_00024 | -
Creatinine amidohydrolase | Creatinine + H2O <=> Creatine | cytosol | 3.5.2.10 | crs:FQB35_12790 | -

Genes: fhw:RN87_07030, lagg:B0E33_10030, vei:Veis_0353, fhw:RN87_05530, fhw:RN87_08730, rgn:RGna_12855, htq:FRZ44_06530, fpla:A4U99_07255, rru:Rru_A1505, ndp:E2C04_14660, fhw:RN87_05310, fbu:UJ101_02675, hhw:NCTC503_00024, loki:Lokiarch_40350, apra:G3A50_21160, nsh:GXM_10276, crs:FQB35_12790